Vibrio natriegens (jmcamza/biotech-strains-gems): Cell Envelope Biosynthesis
Organism: Vibrio natriegens
119 reactions and 42 genes.
The model file names no subsystems; reactions are grouped by the subsystem or pathway that their identifiers have in BiGG, VMH, KEGG or MetaCyc, so a group may be only a fragment of its pathway.

1. 3-oxoacyl-[acyl-carrier-protein] reductase (n-C4:0) (3OAR40), EC 1.1.1.100
   Acetoacetyl-ACP + H+ + NADPH <-> (3R)-3-Hydroxyacyl-[acyl-carrier protein] + NADP+  (cytosol)
   Genes: WP_065297672.1 or WP_065303372.1 or WP_065303462.1

2. 3-hydroxyacyl-[acyl-carrier-protein] dehydratase (n-C4:0) (3HAD40), EC 4.2.1.58
   (3R)-3-Hydroxyacyl-[acyl-carrier protein] -> But-2-enoyl-[acyl-carrier protein] + H2O  (cytosol)
   Genes: WP_014231880.1 or WP_014232754.1

3. Enoyl-[acyl-carrier-protein] reductase (NADH) (n-C4:0) (EAR40x), EC 2.3.1.-
   But-2-enoyl-[acyl-carrier protein] + H+ + NADH -> Butyryl-ACP (n-C4:0ACP) + NAD+  (cytosol)
   Genes: WP_065303448.1

4. 3-oxoacyl-[acyl-carrier-protein] synthase (n-C6:0) (3OAS60), EC 2.3.1.86
   Butyryl-ACP (n-C4:0ACP) + H+ + Malonyl-[acyl-carrier protein] -> 3-Oxohexanoyl-[acyl-carrier protein] + Acyl carrier protein + CO2  (cytosol)
   Genes: WP_014232490.1 or WP_014232616.1 or WP_014234187.1

5. 3-oxoacyl-[acyl-carrier-protein] reductase (n-C6:0) (3OAR60), EC 2.3.1.86
   3-Oxohexanoyl-[acyl-carrier protein] + H+ + NADPH <-> (R)-3-Hydroxyhexanoyl-[acyl-carrier protein] + NADP+  (cytosol)
   Genes: WP_065297672.1 or WP_065303372.1 or WP_065303462.1

6. 3-hydroxyacyl-[acyl-carrier-protein] dehydratase (n-C6:0) (3HAD60), EC 4.2.1.59
   (R)-3-Hydroxyhexanoyl-[acyl-carrier protein] -> H2O + Trans-Hex-2-enoyl-[acyl-carrier protein]  (cytosol)
   Genes: WP_014231880.1 or WP_014232754.1

7. Enoyl-[acyl-carrier-protein] reductase (NADH) (n-C6:0) (EAR60x), EC 2.3.1.-
   H+ + NADH + Trans-Hex-2-enoyl-[acyl-carrier protein] -> Hexanoyl-ACP (n-C6:0ACP) + NAD+  (cytosol)
   Genes: WP_065303448.1

8. 3-oxoacyl-[acyl-carrier-protein] synthase (n-C8:0) (3OAS80), EC 2.3.1.86
   H+ + Hexanoyl-ACP (n-C6:0ACP) + Malonyl-[acyl-carrier protein] -> 3-Oxooctanoyl-[acyl-carrier protein] + Acyl carrier protein + CO2  (cytosol)
   Genes: WP_014232490.1 or WP_014232616.1 or WP_014234187.1

9. 3-oxoacyl-[acyl-carrier-protein] reductase (n-C8:0) (3OAR80), EC 2.3.1.86
   3-Oxooctanoyl-[acyl-carrier protein] + H+ + NADPH <-> (R)-3-Hydroxyoctanoyl-[acyl-carrier protein] + NADP+  (cytosol)
   Genes: WP_065297672.1 or WP_065303372.1 or WP_065303462.1

10. 3-hydroxyacyl-[acyl-carrier-protein] dehydratase (n-C8:0) (3HAD80), EC 4.2.1.59
   (R)-3-Hydroxyoctanoyl-[acyl-carrier protein] -> H2O + Trans-Oct-2-enoyl-[acyl-carrier protein]  (cytosol)
   Genes: WP_014231880.1 or WP_014232754.1

11. Enoyl-[acyl-carrier-protein] reductase (NADH) (n-C8:0) (EAR80x), EC 2.3.1.-
   H+ + NADH + Trans-Oct-2-enoyl-[acyl-carrier protein] -> NAD+ + Octanoyl-ACP (n-C8:0ACP)  (cytosol)
   Genes: WP_065303448.1

12. 3-oxoacyl-[acyl-carrier-protein] synthase (n-C10:0) (3OAS100), EC 2.3.1.86
   H+ + Malonyl-[acyl-carrier protein] + Octanoyl-ACP (n-C8:0ACP) -> 3-Oxodecanoyl-[acyl-carrier protein] + Acyl carrier protein + CO2  (cytosol)
   Genes: WP_014232490.1 or WP_014232616.1 or WP_014234187.1

13. 3-oxoacyl-[acyl-carrier-protein] reductase (n-C10:0) (3OAR100), EC 2.3.1.86
   3-Oxodecanoyl-[acyl-carrier protein] + H+ + NADPH <-> (R)-3-Hydroxydecanoyl-[acyl-carrier protein] + NADP+  (cytosol)
   Genes: WP_065297672.1 or WP_065303372.1 or WP_065303462.1

14. 3-hydroxyacyl-[acyl-carrier-protein] dehydratase (n-C10:0) (3HAD100), EC 4.2.1.59
   (R)-3-Hydroxydecanoyl-[acyl-carrier protein] -> H2O + Trans-Dec-2-enoyl-[acyl-carrier protein]  (cytosol)
   Genes: WP_014231880.1 or WP_014232754.1

15. Enoyl-[acyl-carrier-protein] reductase (NADH) (n-C10:0) (EAR100x), EC 2.3.1.-
   H+ + NADH + Trans-Dec-2-enoyl-[acyl-carrier protein] -> Decanoyl-ACP (n-C10:0ACP) + NAD+  (cytosol)
   Genes: WP_065303448.1

16. 3-oxoacyl-[acyl-carrier-protein] synthase (n-C12:0) (3OAS120), EC 2.3.1.86
   Decanoyl-ACP (n-C10:0ACP) + H+ + Malonyl-[acyl-carrier protein] -> 3-Oxododecanoyl-[acyl-carrier protein] + Acyl carrier protein + CO2  (cytosol)
   Genes: WP_014232490.1 or WP_014232616.1 or WP_014234187.1

17. 3-oxoacyl-[acyl-carrier-protein] reductase (n-C12:0) (3OAR120), EC 2.3.1.86
   3-Oxododecanoyl-[acyl-carrier protein] + H+ + NADPH <-> (R)-3-Hydroxydodecanoyl-[acyl-carrier protein] + NADP+  (cytosol)
   Genes: WP_065297672.1 or WP_065303372.1 or WP_065303462.1

18. 3-hydroxyacyl-[acyl-carrier-protein] dehydratase (n-C12:0) (3HAD120), EC 4.2.1.59
   (R)-3-Hydroxydodecanoyl-[acyl-carrier protein] -> H2O + Trans-Dodec-2-enoyl-[acyl-carrier protein]  (cytosol)
   Genes: WP_014231880.1 or WP_014232754.1

19. Enoyl-[acyl-carrier-protein] reductase (NADH) (n-C12:0) (EAR120x), EC 2.3.1.-
   H+ + NADH + Trans-Dodec-2-enoyl-[acyl-carrier protein] -> Dodecanoyl-ACP (n-C12:0ACP) + NAD+  (cytosol)
   Genes: WP_065303448.1

20. 3-oxoacyl-[acyl-carrier-protein] synthase (n-C14:0) (3OAS140), EC 2.3.1.86
   Dodecanoyl-ACP (n-C12:0ACP) + H+ + Malonyl-[acyl-carrier protein] -> 3-Oxotetradecanoyl-[acyl-carrier protein] + Acyl carrier protein + CO2  (cytosol)
   Genes: WP_014232490.1 or WP_014232616.1 or WP_014234187.1

21. 3-oxoacyl-[acyl-carrier-protein] reductase (n-C14:0) (3OAR140), EC 2.3.1.86
   3-Oxotetradecanoyl-[acyl-carrier protein] + H+ + NADPH <-> (R)-3-Hydroxytetradecanoyl-[acyl-carrier protein] + NADP+  (cytosol)
   Genes: WP_065297672.1 or WP_065303372.1 or WP_065303462.1

22. 3-hydroxyacyl-[acyl-carrier-protein] dehydratase (n-C14:0) (3HAD140), EC 4.2.1.59
   (R)-3-Hydroxytetradecanoyl-[acyl-carrier protein] -> H2O + Trans-Tetradec-2-enoyl-[acyl-carrier protein]  (cytosol)
   Genes: WP_014231880.1 or WP_014232754.1

23. Enoyl-[acyl-carrier-protein] reductase (NADH) (n-C14:0) (EAR140x), EC 2.3.1.-
   H+ + NADH + Trans-Tetradec-2-enoyl-[acyl-carrier protein] -> Myristoyl-ACP (n-C14:0ACP) + NAD+  (cytosol)
   Genes: WP_065303448.1

24. 3-oxoacyl-[acyl-carrier-protein] synthase (n-C16:0) (3OAS160), EC 2.3.1.86
   H+ + Malonyl-[acyl-carrier protein] + Myristoyl-ACP (n-C14:0ACP) -> 3-Oxohexadecanoyl-[acyl-carrier protein] + Acyl carrier protein + CO2  (cytosol)
   Genes: WP_014232490.1 or WP_014232616.1 or WP_014234187.1

25. 3-oxoacyl-[acyl-carrier-protein] reductase (n-C16:0) (3OAR160), EC 2.3.1.86
   3-Oxohexadecanoyl-[acyl-carrier protein] + H+ + NADPH <-> R-3-hydroxypalmitoyl-[acyl-carrier protein] + NADP+  (cytosol)
   Genes: WP_065297672.1 or WP_065303372.1 or WP_065303462.1

26. 3-hydroxyacyl-[acyl-carrier-protein] dehydratase (n-C16:0) (3HAD160), EC 4.2.1.59
   R-3-hydroxypalmitoyl-[acyl-carrier protein] -> H2O + Trans-Hexadec-2-enoyl-[acyl-carrier protein]  (cytosol)
   Genes: WP_014231880.1 or WP_014232754.1

27. Enoyl-[acyl-carrier-protein] reductase (NADH) (n-C16:0) (EAR160x), EC 1.3.1.9
   H+ + NADH + Trans-Hexadec-2-enoyl-[acyl-carrier protein] -> NAD+ + Palmitoyl-ACP (n-C16:0ACP)  (cytosol)
   Genes: WP_065303448.1

28. 3-oxoacyl-[acyl-carrier-protein] synthase (n-C18:0) (3OAS180), EC 2.3.1.41
   H+ + Malonyl-[acyl-carrier protein] + Palmitoyl-ACP (n-C16:0ACP) -> 3-Oxooctadecanoyl-[acyl-carrier protein] + Acyl carrier protein + CO2  (cytosol)
   Genes: WP_014232490.1 or WP_014232616.1 or WP_014234187.1

29. 3-oxoacyl-[acyl-carrier-protein] reductase (n-C18:0) (3OAR180), EC 1.1.1.100
   3-Oxooctadecanoyl-[acyl-carrier protein] + H+ + NADPH <-> (R)-3-Hydroxyoctadecanoyl-[acyl-carrier protein] + NADP+  (cytosol)
   Genes: WP_065297672.1 or WP_065303372.1 or WP_065303462.1

30. 3-hydroxyacyl-[acyl-carrier-protein] dehydratase (n-C18:0) (3HAD180), EC 4.2.1.61
   (R)-3-Hydroxyoctadecanoyl-[acyl-carrier protein] -> H2O + Trans-octadec-2-enoyl-[acyl-carrier protein]  (cytosol)
   Genes: WP_014231880.1 or WP_014232754.1

31. Enoyl-[acyl-carrier-protein] reductase (NADH) (n-C18:0) (EAR180x), EC 1.3.1.9
   H+ + NADH + Trans-octadec-2-enoyl-[acyl-carrier protein] -> NAD+ + Octadecanoyl-ACP (n-C18:0ACP)  (cytosol)
   Genes: WP_065303448.1

32. Acyl-[acyl-carrier-protein] synthetase (n-C14:0) (AACPS1), EC 6.2.1.20
   Acyl carrier protein + ATP + Tetradecanoate (n-C14:0) -> AMP + Myristoyl-ACP (n-C14:0ACP) + Diphosphate  (cytosol)
   Genes: WP_065302123.1

33. Fatty-acyl-ACP hydrolase (FA140ACPHi), EC 3.1.2.14
   H2O + Myristoyl-ACP (n-C14:0ACP) -> Acyl carrier protein + H+ + Tetradecanoate (n-C14:0)  (cytosol)
   Genes: WP_065303632.1

34. Acyl-[acyl-carrier-protein] synthetase  (n-C14:1) (AACPS2), EC 6.2.1.20
   Acyl carrier protein + ATP + Tetradecenoate (n-C14:1) -> AMP + Diphosphate + Cis-tetradec-7-enoyl-[acyl-carrier protein] (n-C14:1)  (cytosol)
   Genes: WP_065302123.1

35. 3-oxoacyl-[acyl-carrier-protein] synthase (n-C16:1) (3OAS161), EC 2.3.1.41
   H+ + Malonyl-[acyl-carrier protein] + Cis-tetradec-7-enoyl-[acyl-carrier protein] (n-C14:1) -> 3-oxo-cis-palm-9-eoyl-[acyl-carrier protein] + Acyl carrier protein + CO2  (cytosol)
   Genes: WP_014232616.1 or WP_014234187.1

36. 3-oxoacyl-[acyl-carrier-protein] reductase (n-C16:1) (3OAR161), EC 1.1.1.100
   3-oxo-cis-palm-9-eoyl-[acyl-carrier protein] + H+ + NADPH -> (R)-3-hydroxy-cis-palm-9-eoyl-[acyl-carrier protein] + NADP+  (cytosol)
   Genes: WP_065297672.1 or WP_065303372.1 or WP_065303462.1

37. 3-hydroxyacyl-[acyl-carrier-protein] dehydratase (n-C16:1) (3HAD161), EC 4.2.1.61
   (R)-3-hydroxy-cis-palm-9-eoyl-[acyl-carrier protein] -> H2O + Trans-3-cis-9-palmitoleoyl-[acyl-carrier protein]  (cytosol)
   Genes: WP_014231880.1 or WP_014232754.1

38. Enoyl-[acyl-carrier-protein] reductase (NADH) (n-C16:1) (EAR161x), EC 1.3.1.9
   H+ + NADH + Trans-3-cis-9-palmitoleoyl-[acyl-carrier protein] -> Cis-hexadec-9-enoyl-[acyl-carrier protein] (n-C16:1) + NAD+  (cytosol)
   Genes: WP_065303448.1

39. 3-oxoacyl-[acyl-carrier-protein] synthase (n-C18:1) (3OAS181), EC 2.3.1.179
   H+ + Cis-hexadec-9-enoyl-[acyl-carrier protein] (n-C16:1) + Malonyl-[acyl-carrier protein] -> 3-oxo-cis-vacc-11-enoyl-[acyl-carrier protein] + Acyl carrier protein + CO2  (cytosol)
   Genes: WP_014232490.1 or WP_014232616.1 or WP_014234187.1

40. 3-oxoacyl-[acyl-carrier-protein] reductase (n-C18:1) (3OAR181), EC 1.1.1.100
   3-oxo-cis-vacc-11-enoyl-[acyl-carrier protein] + H+ + NADPH -> (R)-3-hydroxy-cis-vacc-11-enoyl-[acyl-carrier protein] + NADP+  (cytosol)
   Genes: WP_065297672.1 or WP_065303372.1 or WP_065303462.1

41. 3-hydroxyacyl-[acyl-carrier-protein] dehydratase (n-C18:1) (3HAD181), EC 4.2.1.61
   (R)-3-hydroxy-cis-vacc-11-enoyl-[acyl-carrier protein] -> H2O + Trans-3-cis-11-vacceoyl-[acyl-carrier protein]  (cytosol)
   Genes: WP_014231880.1 or WP_014232754.1

42. Enoyl-[acyl-carrier-protein] reductase (NADH) (n-C18:1) (EAR181x), EC 1.3.1.9
   H+ + NADH + Trans-3-cis-11-vacceoyl-[acyl-carrier protein] -> NAD+ + Cis-octadec-11-enoyl-[acyl-carrier protein] (n-C18:1)  (cytosol)
   Genes: WP_065303448.1

43. Acyl-[acyl-carrier-protein] synthetase  (n-C16:0) (AACPS3), EC 6.2.1.20
   Acyl carrier protein + ATP + Hexadecanoate (n-C16:0) -> AMP + Palmitoyl-ACP (n-C16:0ACP) + Diphosphate  (cytosol)
   Genes: WP_065302123.1

44. Fatty-acyl-ACP hydrolase (FA160ACPHi), EC 3.1.2.14
   H2O + Palmitoyl-ACP (n-C16:0ACP) -> Acyl carrier protein + H+ + Hexadecanoate (n-C16:0)  (cytosol)
   Genes: WP_065303632.1

45. Acyl-[acyl-carrier-protein] synthetase  (n-C16:1) (AACPS4)
   Acyl carrier protein + ATP + Hexadecenoate (n-C16:1) -> AMP + Cis-hexadec-9-enoyl-[acyl-carrier protein] (n-C16:1) + Diphosphate  (cytosol)
   Genes: WP_065302123.1

46. Fatty-acyl-ACP hydrolase (FA161ACPHi), EC 3.1.2.14
   H2O + Cis-hexadec-9-enoyl-[acyl-carrier protein] (n-C16:1) -> Acyl carrier protein + H+ + Hexadecenoate (n-C16:1)  (cytosol)
   Genes: WP_065303632.1

47. Acyl-[acyl-carrier-protein] synthetase  (n-C18:1) (AACPS5)
   Acyl carrier protein + ATP + Octadecenoate (n-C18:1) -> AMP + Cis-octadec-11-enoyl-[acyl-carrier protein] (n-C18:1) + Diphosphate  (cytosol)
   Genes: WP_065302123.1

48. Acyl-[acyl-carrier-protein] synthetase  (n-C18:0) (AACPS6), EC 6.2.1.20
   Acyl carrier protein + ATP + Octadecanoate (n-C18:0) -> AMP + Octadecanoyl-ACP (n-C18:0ACP) + Diphosphate  (cytosol)
   Genes: WP_065302123.1

49. Acyl-[acyl-carrier-protein] synthetase  (n-C12:0) (AACPS7), EC 6.2.1.
   Acyl carrier protein + ATP + Dodecanoate (n-C12:0) -> AMP + Dodecanoyl-ACP (n-C12:0ACP) + Diphosphate  (cytosol)
   Genes: WP_065302123.1

50. Fatty-acyl-ACP hydrolase (FA120ACPHi), EC 3.1.2.21
   Dodecanoyl-ACP (n-C12:0ACP) + H2O -> Acyl carrier protein + Dodecanoate (n-C12:0) + H+  (cytosol)
   Genes: WP_065303632.1

51. Acyl-[acyl-carrier-protein] synthetase  (n-C10:0) (AACPS8), EC 6.2.1.20
   Acyl carrier protein + ATP + Decanoate (n-C10:0) -> AMP + Decanoyl-ACP (n-C10:0ACP) + Diphosphate  (cytosol)
   Genes: WP_065302123.1

52. Fatty-acyl-ACP hydrolase (FA100ACPHi), EC 3.1.2.21
   Decanoyl-ACP (n-C10:0ACP) + H2O -> Acyl carrier protein + Decanoate (n-C10:0) + H+  (cytosol)
   Genes: WP_065303632.1

53. Acyl-[acyl-carrier-protein] synthetase  (n-C8:0) (AACPS9), EC 6.2.1.
   Acyl carrier protein + ATP + Octanoate (n-C8:0) -> AMP + Octanoyl-ACP (n-C8:0ACP) + Diphosphate  (cytosol)
   Genes: WP_065302123.1

54. Fatty-acyl-ACP hydrolase (FA80ACPHi), EC 3.1.2.21
   H2O + Octanoyl-ACP (n-C8:0ACP) -> Acyl carrier protein + H+ + Octanoate (n-C8:0)  (cytosol)
   Genes: WP_065303632.1

55. Fatty-acyl-ACP hydrolase (FA141ACPHi), EC 3.1.2.14
   H2O + Cis-tetradec-7-enoyl-[acyl-carrier protein] (n-C14:1) -> Acyl carrier protein + H+ + Tetradecenoate (n-C14:1)  (cytosol)
   Genes: WP_065303632.1

56. Trans-2-decenoyl-ACP isomerase (T2DECAI)
   Trans-Dec-2-enoyl-[acyl-carrier protein] <-> Cis-dec-3-enoyl-[acyl-carrier protein] (n-C10:1)  (cytosol)
   Genes: WP_014231880.1

57. 3-oxoacyl-[acyl-carrier-protein] synthase (n-C12:1) (3OAS121), EC 2.3.1.41
   Cis-dec-3-enoyl-[acyl-carrier protein] (n-C10:1) + H+ + Malonyl-[acyl-carrier protein] -> 3-oxo-cis-dodec-5-enoyl-[acyl-carrier protein] + Acyl carrier protein + CO2  (cytosol)
   Genes: WP_014232616.1 or WP_014234187.1

58. 3-oxoacyl-[acyl-carrier-protein] reductase (n-C12:1) (3OAR121), EC 1.1.1.100
   3-oxo-cis-dodec-5-enoyl-[acyl-carrier protein] + H+ + NADPH -> (R)-3-hydroxy-cis-dodec-5-enoyl-[acyl-carrier protein] + NADP+  (cytosol)
   Genes: WP_065297672.1 or WP_065303372.1 or WP_065303462.1

59. 3-hydroxyacyl-[acyl-carrier-protein] dehydratase (n-C12:1) (3HAD121), EC 4.2.1.61
   (R)-3-hydroxy-cis-dodec-5-enoyl-[acyl-carrier protein] -> H2O + Trans-3-cis-5-dodecenoyl-[acyl-carrier protein]  (cytosol)
   Genes: WP_014231880.1 or WP_014232754.1

60. Enoyl-[acyl-carrier-protein] reductase (NADH) (n-C12:1) (EAR121x), EC 1.3.1.9
   H+ + NADH + Trans-3-cis-5-dodecenoyl-[acyl-carrier protein] -> Cis-dodec-5-enoyl-[acyl-carrier protein] (n-C12:1) + NAD+  (cytosol)
   Genes: WP_065303448.1

61. 3-oxoacyl-[acyl-carrier-protein] synthase (n-C14:1) (3OAS141), EC 2.3.1.41
   Cis-dodec-5-enoyl-[acyl-carrier protein] (n-C12:1) + H+ + Malonyl-[acyl-carrier protein] -> 3-oxo-cis-myristol-7-eoyl-[acyl-carrier protein] + Acyl carrier protein + CO2  (cytosol)
   Genes: WP_014232616.1 or WP_014234187.1

62. 3-oxoacyl-[acyl-carrier-protein] reductase (n-C14:1) (3OAR141), EC 1.1.1.100
   3-oxo-cis-myristol-7-eoyl-[acyl-carrier protein] + H+ + NADPH -> (R)-3-hydroxy-cis-myristol-7-eoyl-[acyl-carrier protein] + NADP+  (cytosol)
   Genes: WP_065297672.1 or WP_065303372.1 or WP_065303462.1

63. 3-hydroxyacyl-[acyl-carrier-protein] dehydratase (n-C14:1) (3HAD141), EC 4.2.1.61
   (R)-3-hydroxy-cis-myristol-7-eoyl-[acyl-carrier protein] -> H2O + Trans-3-cis-7-myristoleoyl-[acyl-carrier protein]  (cytosol)
   Genes: WP_014231880.1 or WP_014232754.1

64. Enoyl-[acyl-carrier-protein] reductase (NADH) (n-C14:1) (EAR141x), EC 1.3.1.9
   H+ + NADH + Trans-3-cis-7-myristoleoyl-[acyl-carrier protein] -> NAD+ + Cis-tetradec-7-enoyl-[acyl-carrier protein] (n-C14:1)  (cytosol)
   Genes: WP_065303448.1

65. D-alanine-D-alanine ligase (reversible) (ALAALAr), EC 6.3.2.4
   2 D-Alanine + ATP <-> ADP + D-Alanyl-D-alanine + H+ + Phosphate  (cytosol)
   Genes: WP_065298587.1

66. UDP-N-acetylmuramoyl-L-alanyl-D-glutamyl-meso-2,6-diaminopimeloyl-D-alanyl-D-alanine synthetase (UGMDDS), EC 6.3.2.10
   D-Alanyl-D-alanine + ATP + UDP-N-acetylmuramoyl-L-alanyl-D-gamma-glutamyl-meso-2,6-diaminopimelate -> ADP + H+ + Phosphate + UDP-N-acetylmuramoyl-L-alanyl-D-glutamyl-meso-2,6-diaminopimeloyl-D-alanyl-D-alanine  (cytosol)
   Genes: WP_065301956.1

67. Phospho-N-acetylmuramoyl-pentapeptide-transferase (meso-2,6-diaminopimelate) (PAPPT3), EC 2.7.8.13
   Undecaprenyl phosphate + UDP-N-acetylmuramoyl-L-alanyl-D-glutamyl-meso-2,6-diaminopimeloyl-D-alanyl-D-alanine -> Undecaprenyl-diphospho-N-acetylmuramoyl-L-alanyl-D-glutamyl-meso-2,6-diaminopimeloyl-D-alanyl-D-alanine + UMP  (cytosol)
   Genes: WP_014230799.1

68. UDP-N-acetylglucosamine-N-acetylmuramyl-(pentapeptide)pyrophosphoryl-undecaprenol N-acetylglucosamine transferase (UAGPT3), EC 2.4.1.227
   UDP-N-acetyl-D-glucosamine + Undecaprenyl-diphospho-N-acetylmuramoyl-L-alanyl-D-glutamyl-meso-2,6-diaminopimeloyl-D-alanyl-D-alanine -> H+ + Undecaprenyl-diphospho-N-acetylmuramoyl-(N-acetylglucosamine)-L-ala-D-glu-meso-2,6-diaminopimeloyl-D-ala-D-ala + UDP  (cytosol)
   Genes: WP_065301958.1

69. PBP substrate translocator (UAAGMDt)
   Undecaprenyl-diphospho-N-acetylmuramoyl-(N-acetylglucosamine)-L-ala-D-glu-meso-2,6-diaminopimeloyl-D-ala-D-ala [cytosol] <-> Undecaprenyl-diphospho-N-acetylmuramoyl-(N-acetylglucosamine)-L-ala-D-glu-meso-2,6-diaminopimeloyl-D-ala-D-ala [extracellular space]

70. Ethanolamine ammonia-lyase (ETHAAL), EC 4.3.1.7
   Ethanolamine -> Acetaldehyde + Ammonium  (cytosol)
   Genes: WP_014233608.1 and WP_065303270.1

71. Fatty-acid-CoA ligase (decanoate transport via vectoral Co-A coupling) (FACOAL100t2pp)
   ATP [cytosol] + CoA [cytosol] + Decanoate (n-C10:0) [periplasm] + H+ [periplasm] -> AMP [cytosol] + Decanoyl-CoA (n-C10:0CoA) [cytosol] + H+ [cytosol] + Diphosphate [cytosol]
   Genes: WP_014233659.1 or WP_065302093.1 or WP_065303440.1

72. Fatty-acid-CoA thioesterase (decanoate) (FACOAE100), EC 3.1.2.2
   Decanoyl-CoA (n-C10:0CoA) + H2O -> CoA + Decanoate (n-C10:0) + H+  (cytosol)
   Genes: WP_020332800.1

73. Fatty-acid-CoA ligase (dodecanoate transport via vectoral Co-A coupling) (FACOAL120t2pp)
   ATP [cytosol] + CoA [cytosol] + Dodecanoate (n-C12:0) [periplasm] + H+ [periplasm] -> AMP [cytosol] + Dodecanoyl-CoA (n-C12:0CoA) [cytosol] + H+ [cytosol] + Diphosphate [cytosol]
   Genes: WP_014233659.1 or WP_065302093.1 or WP_065303440.1

74. Fatty-acid-CoA thioesterase (dodecanoate) (FACOAE120), EC 3.1.2.2
   Dodecanoyl-CoA (n-C12:0CoA) + H2O -> CoA + Dodecanoate (n-C12:0) + H+  (cytosol)
   Genes: WP_020332800.1

75. Fatty-acid-CoA ligase (tetradecanoate transport via vectoral Co-A coupling) (FACOAL140t2pp)
   ATP [cytosol] + CoA [cytosol] + H+ [periplasm] + Tetradecanoate (n-C14:0) [periplasm] -> AMP [cytosol] + H+ [cytosol] + Diphosphate [cytosol] + Tetradecanoyl-CoA (n-C14:0CoA) [cytosol]
   Genes: WP_014233659.1 or WP_065302093.1 or WP_065303440.1

76. Fatty-acid-CoA thioesterase (tetradecanoate) (FACOAE140), EC 3.1.2.2
   H2O + Tetradecanoyl-CoA (n-C14:0CoA) -> CoA + H+ + Tetradecanoate (n-C14:0)  (cytosol)
   Genes: WP_014234860.1 or WP_020332800.1

77. Fatty-acid-CoA ligase (tetradecenoate transport via vectoral Co-A coupling) (FACOAL141t2pp)
   ATP [cytosol] + CoA [cytosol] + H+ [periplasm] + Tetradecenoate (n-C14:1) [periplasm] -> AMP [cytosol] + H+ [cytosol] + Diphosphate [cytosol] + Tetradecenoyl-CoA (n-C14:1CoA) [cytosol]
   Genes: WP_014233659.1 or WP_065302093.1 or WP_065303440.1

78. Fatty-acid-CoA thioesterase (tetradecenoate) (FACOAE141)
   H2O + Tetradecenoyl-CoA (n-C14:1CoA) -> CoA + H+ + Tetradecenoate (n-C14:1)  (cytosol)
   Genes: WP_020332800.1

79. Fatty-acid-CoA ligase (hexadecanoate transport via vectoral Co-A coupling) (FACOAL160t2pp)
   ATP [cytosol] + CoA [cytosol] + H+ [periplasm] + Hexadecanoate (n-C16:0) [periplasm] -> AMP [cytosol] + H+ [cytosol] + Palmitoyl-CoA (n-C16:0CoA) [cytosol] + Diphosphate [cytosol]
   Genes: WP_014233659.1 or WP_065302093.1 or WP_065303440.1

80. Fatty-acid-CoA thioesterase (hexadecanoate) (FACOAE160), EC 3.1.2.22
   H2O + Palmitoyl-CoA (n-C16:0CoA) -> CoA + H+ + Hexadecanoate (n-C16:0)  (cytosol)
   Genes: WP_014234860.1 or WP_020332800.1

81. Fatty-acid-CoA ligase (hexadecenoate transport via vectoral Co-A coupling) (FACOAL161t2pp)
   ATP [cytosol] + CoA [cytosol] + H+ [periplasm] + Hexadecenoate (n-C16:1) [periplasm] -> AMP [cytosol] + H+ [cytosol] + Hexadecenoyl-CoA (n-C16:1CoA) [cytosol] + Diphosphate [cytosol]
   Genes: WP_014233659.1 or WP_065302093.1 or WP_065303440.1

82. Fatty-acid-CoA thioesterase (hexadecenoate) (FACOAE161)
   H2O + Hexadecenoyl-CoA (n-C16:1CoA) -> CoA + H+ + Hexadecenoate (n-C16:1)  (cytosol)
   Genes: WP_014234860.1 or WP_020332800.1

83. Fatty-acid-CoA ligase (octadecanoate transport via vectoral Co-A coupling) (FACOAL180t2pp)
   ATP [cytosol] + CoA [cytosol] + H+ [periplasm] + Octadecanoate (n-C18:0) [periplasm] -> AMP [cytosol] + H+ [cytosol] + Diphosphate [cytosol] + Stearoyl-CoA (n-C18:0CoA) [cytosol]
   Genes: WP_014233659.1 or WP_065302093.1 or WP_065303440.1

84. Fatty-acid-CoA thioesterase (octadecanoate) (FACOAE180), EC 3.1.2.2
   H2O + Stearoyl-CoA (n-C18:0CoA) -> CoA + H+ + Octadecanoate (n-C18:0)  (cytosol)
   Genes: WP_020332800.1

85. Fatty-acid-CoA ligase (octadecenoate transport via vectoral Co-A coupling) (FACOAL181t2pp)
   ATP [cytosol] + CoA [cytosol] + H+ [periplasm] + Octadecenoate (n-C18:1) [periplasm] -> AMP [cytosol] + H+ [cytosol] + Octadecenoyl-CoA (n-C18:1CoA) [cytosol] + Diphosphate [cytosol]
   Genes: WP_014233659.1 or WP_065302093.1 or WP_065303440.1

86. Fatty-acid-CoA thioesterase (octadecenoate) (FACOAE181)
   H2O + Octadecenoyl-CoA (n-C18:1CoA) -> CoA + H+ + Octadecenoate (n-C18:1)  (cytosol)
   Genes: WP_020332800.1

87. Fatty-acid-CoA ligase (hexanoate transport via vectoral Co-A coupling) (FACOAL60t2pp)
   ATP [cytosol] + CoA [cytosol] + H+ [periplasm] + Hexanoate (n-C6:0) [periplasm] -> AMP [cytosol] + H+ [cytosol] + Hexanoyl-CoA (n-C6:0CoA) [cytosol] + Diphosphate [cytosol]
   Genes: WP_014233659.1 or WP_065302093.1 or WP_065303440.1

88. Fatty-acid-CoA thioesterase (hexanoate) (FACOAE60)
   H2O + Hexanoyl-CoA (n-C6:0CoA) -> CoA + H+ + Hexanoate (n-C6:0)  (cytosol)
   Genes: WP_020332800.1

89. Fatty-acid-CoA ligase (octanoate transport via vectoral Co-A coupling) (FACOAL80t2pp)
   ATP [cytosol] + CoA [cytosol] + H+ [periplasm] + Octanoate (n-C8:0) [periplasm] -> AMP [cytosol] + H+ [cytosol] + Octanoyl-CoA (n-C8:0CoA) [cytosol] + Diphosphate [cytosol]
   Genes: WP_014233659.1 or WP_065302093.1 or WP_065303440.1

90. Fatty-acid-CoA thioesterase (octanoate) (FACOAE80)
   H2O + Octanoyl-CoA (n-C8:0CoA) -> CoA + H+ + Octanoate (n-C8:0)  (cytosol)
   Genes: WP_020332800.1

91. Glucosamine-1-phosphate N-acetyltransferase (G1PACT), EC 2.3.1.157
   Acetyl-CoA + D-Glucosamine 1-phosphate -> N-Acetyl-D-glucosamine 1-phosphate + CoA + H+  (cytosol)
   Genes: WP_014233410.1

92. UDP-N-acetylglucosamine diphosphorylase (UAGDP), EC 2.7.7.23
   N-Acetyl-D-glucosamine 1-phosphate + H+ + UTP -> Diphosphate + UDP-N-acetyl-D-glucosamine  (cytosol)
   Genes: WP_014233410.1

93. UDP-N-acetylglucosamine:undecaprenylphosphate N-acetylglucosamine -1-phosphate transferase (ACGAMT)
   UDP-N-acetyl-D-glucosamine + Undecaprenyl phosphate -> UMP + Undecaprenyl diphospho N-acetyl-glucosamine  (cytosol)

94. UDP-N-acetyl-D-mannosaminuronic acid transferase (ACMAMUT), EC 2.4.1.180
   UDP-N-acetyl-D-mannosaminouronate + Undecaprenyl diphospho N-acetyl-glucosamine -> H+ + UDP + Undecaprenyl-diphospho-N-acetylglucosamine-N-acetylmannosaminuronate  (cytosol)

95. DTDP-N-4-acetamido-4,6-dideoxy-D-galactose transferase (AADDGT), EC 2.4.1.325
   DTDP-4-acetamido-4,6-dideoxy-D-galactose + Undecaprenyl-diphospho-N-acetylglucosamine-N-acetylmannosaminuronate -> DTDP + H+ + Undecaprenyl-diphospho N-acetylglucosamine-N-acetylmannosaminuronate-N-acetamido-4,6-dideoxy-D-galactose  (cytosol)

96. UDP-N-acetylglucosamine 2-epimerase (UAG2E), EC 5.1.3.14
   UDP-N-acetyl-D-glucosamine <-> UDP-N-acetyl-D-mannosamine  (cytosol)
   Genes: WP_065301849.1

97. UDP-N-acetyl-D-mannosamine oxidoreductase (UACMAMO), EC 1.1.1.336
   H2O + 2 NAD+ + UDP-N-acetyl-D-mannosamine -> 3 H+ + 2 NADH + UDP-N-acetyl-D-mannosaminouronate  (cytosol)
   Genes: WP_065301877.1

98. UDP-N-acetylglucosamine 1-carboxyvinyltransferase (UAGCVT), EC 2.5.1.7
   Phosphoenolpyruvate + UDP-N-acetyl-D-glucosamine -> Phosphate + UDP-N-acetyl-3-O-(1-carboxyvinyl)-D-glucosamine  (cytosol)
   Genes: WP_014233067.1

99. UDP-N-acetylenolpyruvoylglucosamine reductase (UAPGR), EC 1.3.1.98
   H+ + NADPH + UDP-N-acetyl-3-O-(1-carboxyvinyl)-D-glucosamine -> NADP+ + UDP-N-acetylmuramate  (cytosol)
   Genes: WP_020334019.1

100. UDP-N-acetylmuramoyl-L-alanine synthetase (UAMAS), EC 6.3.2.8
   L-Alanine + ATP + UDP-N-acetylmuramate -> ADP + H+ + Phosphate + UDP-N-acetylmuramoyl-L-alanine  (cytosol)
   Genes: WP_065296343.1

101. UDP-N-acetylmuramoyl-L-alanyl-D-glutamate synthetase (UAMAGS), EC 6.3.2.9
   ATP + D-Glutamate + UDP-N-acetylmuramoyl-L-alanine -> ADP + H+ + Phosphate + UDP-N-acetylmuramoyl-L-alanyl-D-glutamate  (cytosol)
   Genes: WP_065301957.1

102. UDP-N-acetylmuramoyl-L-alanyl-D-glutamyl-meso-2,6-diaminopimelate synthetase (UAAGDS), EC 6.3.2.13
   Meso-2,6-Diaminoheptanedioate + ATP + UDP-N-acetylmuramoyl-L-alanyl-D-glutamate -> ADP + H+ + Phosphate + UDP-N-acetylmuramoyl-L-alanyl-D-gamma-glutamyl-meso-2,6-diaminopimelate  (cytosol)
   Genes: WP_065301955.1

103. Glucose-1-phosphate thymidylyltransferase (G1PTT), EC 2.7.7.24
   DTTP + D-Glucose 1-phosphate + H+ -> DTDPglucose + Diphosphate  (cytosol)
   Genes: WP_065301865.1

104. DTDPglucose 4,6-dehydratase (TDPGDH), EC 4.2.1.46
   DTDPglucose -> DTDP-4-dehydro-6-deoxy-D-glucose + H2O  (cytosol)
   Genes: WP_065301864.1

105. DTDP-4-amino-4,6-dideoxy-D-glucose transaminase (TDPAGTA), EC 2.6.1.59
   DTDP-4-dehydro-6-deoxy-D-glucose + L-Glutamate -> 2-Oxoglutarate + DTDP-4-amino-4,6-dideoxy-D-galactose  (cytosol)

106. DTDP-4-amino-4,6-dideoxy-D-glucose acetyltransferase (TDPADGAT), EC 2.3.1.210
   Acetyl-CoA + DTDP-4-amino-4,6-dideoxy-D-galactose -> CoA + DTDP-4-acetamido-4,6-dideoxy-D-galactose + H+  (cytosol)

107. DTDP-4-dehydrorhamnose 3,5-epimerase (TDPDRE), EC 5.1.3.13
   DTDP-4-dehydro-6-deoxy-D-glucose -> DTDP-4-dehydro-6-deoxy-L-mannose  (cytosol)
   Genes: WP_065301867.1

108. DTDP-4-dehydrorhamnose reductase (TDPDRR), EC 1.1.1.133
   DTDP-4-dehydro-6-deoxy-L-mannose + H+ + NADPH -> DTDP-L-rhamnose + NADP+  (cytosol)
   Genes: WP_065301866.1

109. UTP-glucose-1-phosphate uridylyltransferase (irreversible) (GALUi), EC 2.7.7.9
   D-Glucose 1-phosphate + H+ + UTP -> Diphosphate + UDPglucose  (cytosol)
   Genes: WP_014233119.1

110. UDPglucose 6-dehydrogenase (UDPGD), EC 1.1.1.22
   H2O + 2 NAD+ + UDPglucose -> 3 H+ + 2 NADH + UDP-D-glucuronate  (cytosol)
   Genes: WP_065296269.1

111. Glutamine-fructose-6-phosphate transaminase (GF6PTA), EC 2.6.1.16
   D-Fructose 6-phosphate + L-Glutamine -> D-Glucosamine 6-phosphate + L-Glutamate  (cytosol)
   Genes: WP_065301917.1

112. Phosphoglucosamine mutase (PGAMT), EC 5.4.2.10
   D-Glucosamine 1-phosphate <-> D-Glucosamine 6-phosphate  (cytosol)
   Genes: WP_065297335.1

113. Glutamate racemase (GLUR), EC 5.1.1.3
   D-Glutamate <-> L-Glutamate  (cytosol)
   Genes: WP_065302994.1

114. Myo-inositol 1-phosphatase (MI1PP), EC 3.1.3.25
   H2O + 1D-myo-Inositol 1-phosphate -> Myo-Inositol + Phosphate  (cytosol)
   Genes: WP_014230926.1

115. Phosphlipase A (phosphatidylethanolamine) (PLIPA2)
   H2O + 0.02 Phosphatidylethanolamine (ecoli) -> H+ + 0.36 Hexadecanoate (n-C16:0) + 0.07 Hexadecenoate (n-C16:1) + 0.5 Octadecenoate (n-C18:1) + 0.02 Tetradecanoate (n-C14:0) + 0.05 Tetradecenoate (n-C14:1) + 0.02 Acyl-glycerophosphoethanolamine (E.coli)  (cytosol)

116. Lysophospholipase L (acyl-glycerophosphoethanolamine) (LPLIPA2)
   H2O + 0.02 Acyl-glycerophosphoethanolamine (E.coli) -> Sn-Glycero-3-phosphoethanolamine + H+ + 0.36 Hexadecanoate (n-C16:0) + 0.07 Hexadecenoate (n-C16:1) + 0.5 Octadecenoate (n-C18:1) + 0.02 Tetradecanoate (n-C14:0) + 0.05 Tetradecenoate (n-C14:1)  (cytosol)

117. Undecaprenyl-diphosphatase (UDCPDP)
   H2O + Undecaprenyl diphosphate -> H+ + Phosphate + Undecaprenyl phosphate  (cytosol)
   Genes: WP_014230759.1 or WP_065303215.1

118. Undecaprenyl-diphosphatase (periplasm) (UDCPDPex)
   H2O + Undecaprenyl diphosphate -> H+ + Phosphate + Undecaprenyl phosphate  (extracellular space)
   Genes: WP_014230759.1

119. Undecaprenyl-diphosphatase (periplasm) (UDCPDPpp)
   H2O + Undecaprenyl diphosphate -> H+ + Phosphate + Undecaprenyl phosphate  (periplasm)
   Genes: WP_014230759.1 or WP_065303215.1

Genes: WP_014231880.1, WP_014232754.1, WP_065297672.1, WP_065303372.1, WP_065303462.1, WP_014232490.1, WP_014232616.1, WP_014234187.1, WP_065302123.1, WP_065298587.1, WP_065303448.1, WP_014233608.1, WP_065303270.1, WP_065303632.1, WP_020332800.1, WP_014234860.1, WP_014233659.1, WP_065302093.1, WP_065303440.1, WP_014233410.1, WP_065301865.1, WP_014233119.1, WP_065301917.1, WP_065302994.1, WP_014230926.1, WP_014230799.1, WP_065297335.1, WP_065301867.1, WP_065301866.1, WP_065301864.1, WP_065301955.1, WP_065301877.1, WP_065301849.1, WP_014233067.1, WP_065301958.1, WP_065301957.1, WP_065296343.1, WP_020334019.1, WP_014230759.1, WP_065303215.1, WP_065296269.1, WP_065301956.1